Path2Models BMID000000141396: Dioxin degradation
Organism: Liberibacter asiaticus (strain psy62)
1 reaction and 1 gene.
The model assigns no subsystems; reactions are grouped by the KEGG pathway of their KEGG reaction, so a group may be only a fragment of its pathway. Arrows are two-way because the pipeline did not curate directions.

1. salicylate,NADH:oxygen oxidoreductase (1-hydroxylating, decarboxylating), EC 1.14.13.1
   2 H(+) + NADH(2-) + salicylate + dioxygen <-> CO(2) + catechol + H2O + NAD(+)  (intracellular)
   Genes: CLIBASIA_00255
   KEGG R00818